Chondroitin sulfate degradation in Homo sapiens
Subsystem of HealthyGEM (ssbio/Alveolar-Macrophage), a genome-scale metabolic model of Homo sapiens. It holds 40 reactions and 16 genes.

1. MAR07501
   chondroitin sulfate A (GalNAc4S-GlcA) proteoglycan + H2O → [protein]-L-serine + chondroitin sulfate A (GalNAc4S-GlcA), free chain  (lysosome)

2. MAR07502, EC 3.1.6.12
   chondroitin sulfate A (GalNAc4S-GlcA), free chain + H2O → chondroitin sulfate A (GalNAc4S-GlcA), degradation product 1 + H+ + sulfate  (lysosome)
   Genes: ARSB

3. MAR07504, EC 3.2.1.52
   chondroitin sulfate A (GalNAc4S-GlcA), degradation product 1 + H2O → chondroitin sulfate A (GalNAc4S-GlcA), degradation product 2 + N-acetylgalactosamine  (lysosome)
   Genes: HEXB or HEXA

4. MAR07505, EC 3.2.1.31
   chondroitin sulfate A (GalNAc4S-GlcA), degradation product 2 + H2O → chondroitin sulfate A (GalNAc4S-GlcA), degradation product 3 + glucuronate  (lysosome)
   Genes: KL or GUSB

5. MAR07506, EC 3.1.6.12
   chondroitin sulfate A (GalNAc4S-GlcA), degradation product 3 + H2O → chondroitin sulfate A (GalNAc4S-GlcA), degradation product 4 + H+ + sulfate  (lysosome)
   Genes: ARSB

6. MAR07507, EC 3.2.1.35, 3.2.1.52
   chondroitin sulfate A (GalNAc4S-GlcA), degradation product 4 + H2O → chondroitin sulfate A (GalNAc4S-GlcA), degradation product 5 + N-acetylgalactosamine  (lysosome)
   Genes: HEXB or HYAL2 or HYAL4 or SPAM1 or HYAL1 or HYAL3 or HEXA

7. MAR07503, EC 3.2.1.35, 3.2.1.52
   chondroitin sulfate A (GalNAc4S-GlcA), free chain + 2 H2O → chondroitin sulfate A (GalNAc4S-GlcA), degradation product 2 + H+ + N-acetylgalactosamine + sulfate  (lysosome)
   Genes: HEXB or HYAL2 or HYAL4 or SPAM1 or HYAL1 or HYAL3 or HEXA

8. MAR07513
   chondroitin sulfate B - dermatan sulfate (IdoA2S-GalNAc4S) proteoglycan + H2O → [protein]-L-serine + chondroitin sulfate B - dermatan sulfate (IdoA2S-GalNAc4S), free chain  (lysosome)

9. MAR07514, EC 3.1.6.12
   chondroitin sulfate B - dermatan sulfate (IdoA2S-GalNAc4S), free chain + H2O → chondroitin sulfate B - dermatan sulfate (IdoA2S-GalNAc4S), degradation product 1 + H+ + sulfate  (lysosome)
   Genes: ARSB

10. MAR07516, EC 3.2.1.52
   chondroitin sulfate B - dermatan sulfate (IdoA2S-GalNAc4S), degradation product 1 + H2O → chondroitin sulfate B - dermatan sulfate (IdoA2S-GalNAc4S), degradation product 2 + N-acetylgalactosamine  (lysosome)
   Genes: HEXB or HEXA

11. MAR07517, EC 3.1.6.13
   chondroitin sulfate B - dermatan sulfate (IdoA2S-GalNAc4S), degradation product 2 + H2O → chondroitin sulfate B - dermatan sulfate (IdoA2S-GalNAc4S), degradation product 3 + H+ + sulfate  (lysosome)
   Genes: IDS

12. MAR07518, EC 3.2.1.76
   chondroitin sulfate B - dermatan sulfate (IdoA2S-GalNAc4S), degradation product 3 + H2O → chondroitin sulfate A (GalNAc4S-GlcA), degradation product 3 + L-iduronic acid  (lysosome)
   Genes: IDUA

13. MAR07515, EC 3.2.1.35, 3.2.1.52
   chondroitin sulfate B - dermatan sulfate (IdoA2S-GalNAc4S), free chain + 2 H2O → chondroitin sulfate B - dermatan sulfate (IdoA2S-GalNAc4S), degradation product 2 + H+ + N-acetylgalactosamine + sulfate  (lysosome)
   Genes: HEXB or HYAL2 or HYAL4 or SPAM1 or HYAL1 or HYAL3 or HEXA

14. MAR07525
   chondroitin sulfate C (GalNAc6S-GlcA) proteoglycan + H2O → [protein]-L-serine + chondroitin sulfate C (GalNAc6S-GlcA), free chain  (lysosome)

15. MAR07526, EC 3.1.6.4, 3.2.1.18, 3.2.1.23, 3.4.16.5
   chondroitin sulfate C (GalNAc6S-GlcA), free chain + H2O → chondroitin sulfate C (GalNAc6S-GlcA), degradation product 1 + H+ + sulfate  (lysosome)
   Genes: CTSA and GALNS and GLB1 and NEU1

16. MAR07528, EC 3.2.1.52
   chondroitin sulfate C (GalNAc6S-GlcA), degradation product 1 + H2O → chondroitin sulfate C (GalNAc6S-GlcA), degradation product 2 + N-acetylgalactosamine  (lysosome)
   Genes: HEXB or HEXA

17. MAR07529, EC 3.2.1.31
   chondroitin sulfate C (GalNAc6S-GlcA), degradation product 2 + H2O → chondroitin sulfate C (GalNAc6S-GlcA), degradation product 3 + glucuronate  (lysosome)
   Genes: KL or GUSB

18. MAR07530, EC 3.1.6.4, 3.2.1.18, 3.2.1.23, 3.4.16.5
   chondroitin sulfate C (GalNAc6S-GlcA), degradation product 3 + H2O → chondroitin sulfate C (GalNAc6S-GlcA), degradation product 4 + H+ + sulfate  (lysosome)
   Genes: CTSA and GALNS and GLB1 and NEU1

19. MAR07532, EC 3.2.1.52
   chondroitin sulfate C (GalNAc6S-GlcA), degradation product 4 + H2O → chondroitin sulfate C (GalNAc6S-GlcA), degradation product 5 + N-acetylgalactosamine  (lysosome)
   Genes: HEXB or HEXA

20. MAR07531, EC 3.2.1.52
   chondroitin sulfate C (GalNAc6S-GlcA), degradation product 3 + 2 H2O → chondroitin sulfate C (GalNAc6S-GlcA), degradation product 5 + H+ + N-acetylgalactosamine + sulfate  (lysosome)
   Genes: HEXB or HEXA

21. MAR07527, EC 3.2.1.52
   chondroitin sulfate C (GalNAc6S-GlcA), free chain + 2 H2O → chondroitin sulfate C (GalNAc6S-GlcA), degradation product 2 + H+ + N-acetylgalactosamine + sulfate  (lysosome)
   Genes: HEXB or HEXA

22. MAR07541
   chondroitin sulfate D (GlcNAc6S-GlcA2S) proteoglycan + H2O → [protein]-L-serine + chondroitin sulfate D (GlcNAc6S-GlcA2S), free chain  (lysosome)

23. MAR07542, EC 3.1.6.4, 3.2.1.18, 3.2.1.23, 3.4.16.5
   chondroitin sulfate D (GlcNAc6S-GlcA2S), free chain + H2O → chondroitin sulfate D (GlcNAc6S-GlcA2S), degradation product 1 + H+ + sulfate  (lysosome)
   Genes: CTSA and GALNS and GLB1 and NEU1

24. MAR07544, EC 3.2.1.52
   chondroitin sulfate D (GlcNAc6S-GlcA2S), degradation product 1 + H2O → chondroitin sulfate D (GlcNAc6S-GlcA2S), degradation product 2 + N-acetylgalactosamine  (lysosome)
   Genes: HEXB or HEXA

25. MAR07545
   chondroitin sulfate D (GlcNAc6S-GlcA2S), degradation product 2 + H2O → chondroitin sulfate D (GlcNAc6S-GlcA2S), degradation product 3 + H+ + sulfate  (lysosome)

26. MAR07546, EC 3.2.1.31
   chondroitin sulfate D (GlcNAc6S-GlcA2S), degradation product 3 + H2O → chondroitin sulfate D (GlcNAc6S-GlcA2S), degradation product 4 + glucuronate  (lysosome)
   Genes: KL or GUSB

27. MAR07547, EC 3.1.6.4, 3.2.1.18, 3.2.1.23, 3.4.16.5
   chondroitin sulfate D (GlcNAc6S-GlcA2S), degradation product 4 + H2O → chondroitin sulfate D (GlcNAc6S-GlcA2S), degradation product 5 + H+ + sulfate  (lysosome)
   Genes: CTSA and GALNS and GLB1 and NEU1

28. MAR07549, EC 3.2.1.52
   chondroitin sulfate D (GlcNAc6S-GlcA2S), degradation product 5 + H2O → chondroitin sulfate D (GlcNAc6S-GlcA2S), degradation product 6 + N-acetylgalactosamine  (lysosome)
   Genes: HEXB or HEXA

29. MAR07548, EC 3.2.1.52
   chondroitin sulfate D (GlcNAc6S-GlcA2S), degradation product 4 + 2 H2O → chondroitin sulfate D (GlcNAc6S-GlcA2S), degradation product 6 + H+ + N-acetylgalactosamine + sulfate  (lysosome)
   Genes: HEXB or HEXA

30. MAR07543, EC 3.2.1.52
   chondroitin sulfate D (GlcNAc6S-GlcA2S), free chain + 2 H2O → chondroitin sulfate D (GlcNAc6S-GlcA2S), degradation product 2 + H+ + N-acetylgalactosamine + sulfate  (lysosome)
   Genes: HEXB or HEXA

31. MAR07557
   chondroitin sulfate E (GalNAc4,6diS-GlcA) proteoglycan + H2O → [protein]-L-serine + chondroitin sulfate E (GalNAc4,6diS-GlcA), free chain  (lysosome)

32. MAR07558, EC 3.1.6.12
   chondroitin sulfate E (GalNAc4,6diS-GlcA), free chain + H2O → chondroitin sulfate E (GalNAc4,6diS-GlcA), degradation product 1 + H+ + sulfate  (lysosome)
   Genes: ARSB

33. MAR07560, EC 3.1.6.4, 3.2.1.18, 3.2.1.23, 3.4.16.5
   chondroitin sulfate E (GalNAc4,6diS-GlcA), degradation product 1 + H2O → chondroitin sulfate E (GalNAc4,6diS-GlcA), degradation product 2 + H+ + sulfate  (lysosome)
   Genes: CTSA and GALNS and GLB1 and NEU1

34. MAR07561, EC 3.2.1.52
   chondroitin sulfate E (GalNAc4,6diS-GlcA), degradation product 2 + H2O → chondroitin sulfate E (GalNAc4,6diS-GlcA), degradation product 3 + N-acetylgalactosamine  (lysosome)
   Genes: HEXB or HEXA

35. MAR07562, EC 3.2.1.31
   chondroitin sulfate E (GalNAc4,6diS-GlcA), degradation product 3 + H2O → chondroitin sulfate E (GalNAc4,6diS-GlcA), degradation product 4 + glucuronate  (lysosome)
   Genes: KL or GUSB

36. MAR07563, EC 3.2.1.52
   chondroitin sulfate E (GalNAc4,6diS-GlcA), degradation product 4 + 3 H2O → chondroitin sulfate E (GalNAc4,6diS-GlcA), degradation product 7 + 2 H+ + N-acetylgalactosamine + 2 sulfate  (lysosome)
   Genes: HEXB or HEXA

37. MAR07564, EC 3.1.6.12
   chondroitin sulfate E (GalNAc4,6diS-GlcA), degradation product 4 + H2O → chondroitin sulfate E (GalNAc4,6diS-GlcA), degradation product 5 + H+ + sulfate  (lysosome)
   Genes: ARSB

38. MAR07565, EC 3.4.16.5, 3.2.1.35, 3.1.6.4, 3.2.1.23
   chondroitin sulfate E (GalNAc4,6diS-GlcA), degradation product 5 + H2O → chondroitin sulfate E (GalNAc4,6diS-GlcA), degradation product 6 + H+ + sulfate  (lysosome)
   Genes: CTSA or HYAL2 or HYAL4 or SPAM1 or HYAL1 or GALNS or GLB1 or HYAL3

39. MAR07566, EC 3.2.1.52
   chondroitin sulfate E (GalNAc4,6diS-GlcA), degradation product 6 + H2O → chondroitin sulfate E (GalNAc4,6diS-GlcA), degradation product 7 + N-acetylgalactosamine  (lysosome)
   Genes: HEXB or HEXA

40. MAR07559, EC 3.2.1.35, 3.2.1.52
   chondroitin sulfate E (GalNAc4,6diS-GlcA), free chain + 3 H2O → chondroitin sulfate E (GalNAc4,6diS-GlcA), degradation product 3 + 2 H+ + N-acetylgalactosamine + 2 sulfate  (lysosome)
   Genes: HEXB or HYAL2 or HYAL4 or SPAM1 or HYAL1 or HYAL3 or HEXA